One subsystem of Path2Models BMID000000140444, a genome-scale metabolic model of Haloterrigena turkmenica (strain ATCC 51198 / DSM 5511 / NCIMB 13204 / VKM B-1734): 25 reactions and 68 genes.
The model assigns no subsystems; reactions are grouped by the KEGG pathway of their KEGG reaction, so a group may be only a fragment of its pathway. Arrows are two-way because the pipeline did not curate directions.

reaction | equation | compartment | EC | gene rule | PMID
isocitrate hydro-lyase (cis-aconitate-forming) | H2O + cis-aconitate(3-) <-> isocitrate(3-) | intracellular | 4.2.1.3 | acnA or HTUR_RS16650 | -
citrate hydro-lyase (cis-aconitate-forming) | H2O + cis-aconitate(3-) <-> citrate | intracellular | 4.2.1.3, 4.2.1.4 | acnA or HTUR_RS16650 or MetaCyc_GH7B_1710_MONOMER or MetaCyc_GH7B_3441_MONOMER | -
acetyl-CoA:oxaloacetate C-acetyltransferase (thioester-hydrolysing) | H2O + acetyl-CoA(4-) + oxaloacetate <-> H(+) + CoA + citrate | intracellular | 2.3.3.1, 2.3.3.3, 4.1.3.7 | citZ or HTUR_RS05715 or citE or MetaCyc_GH7B_3093_MONOMER | -
Acetyl-CoA:acetyl-CoA C-acetyltransferase | CoA + acetoacetyl-CoA(4-) <-> 2 acetyl-CoA(4-) | intracellular | 2.3.1.16, 2.3.1.9 | HTUR_RS04440 or HTUR_RS08395 or HTUR_RS09480 or HTUR_RS11565 or HTUR_RS18645 or HTUR_RS18670 or HTUR_RS20565 or HTUR_RS21625 or HTUR_RS24355 | -
acetyl-CoA:glyoxylate C-acetyltransferase (thioester-hydrolysing, carboxymethyl-forming) | H2O + acetyl-CoA(4-) + glyoxylate <-> H(+) + CoA + (S)-malate | intracellular | 2.3.3.9, 4.1.3.2 | MetaCyc_GH7B_4760_MONOMER | -
(S)-malate:NAD+ oxidoreductase | H(+) + NADH(2-) + oxaloacetate <-> NAD(+) + (S)-malate | intracellular | 1.1.1.299, 1.1.1.37, 1.1.1.38 | mdh | -
D-Glycerate:NAD+ 2-oxidoreductase | H(+) + NADH(2-) + 3-hydroxypyruvate <-> D-glycerate + NAD(+) | intracellular | 1.1.1.26, 1.1.1.29, 1.1.1.79, 1.1.1.81 | HTUR_RS11950 | -
D-Glycerate:NADP+ 2-oxidoreductase | H(+) + 3-hydroxypyruvate + NADPH <-> D-glycerate + NADP(+) | intracellular | 1.1.1.79, 1.1.1.81, 1.1.1.92 | HTUR_RS11950 or MetaCyc_GH7B_2467_MONOMER | -
Formate:NAD+ oxidoreductase | formate + NAD(+) <-> NADH(2-) + CO(2) | intracellular | 1.2.1.2 | fdhF or fdhF or HTUR_RS11595 or HTUR_RS11600 or HTUR_RS25790 or fdhF or HTUR_RS20215 or fdhF or fdhF or MetaCyc_GH7B_4811_MONOMER or MetaCyc_GH7B_4184_MONOMER or MetaCyc_GH7B_4225_MONOMER or MetaCyc_GH7B_704_MONOMER or MetaCyc_GH7B_1062_MONOMER | -
glycine synthase | glycine + (6S)-5,6,7,8-tetrahydrofolate + NAD(+) <-> NADH(2-) + CO(2) + NH4(+) + (6R)-5,10-methylenetetrahydrofolate | intracellular | 1.4.4.2, 1.8.1.4, 2.1.2.10 | gcvH or gcvH or gcvT or ygfZ or gcvT or MetaCyc_GH7B_3658_MONOMER | -
Formate:ferricytochrome-b1 oxidoreductase | H(+) + CO(2) + ferrocytochrome b1 <-> formate + ferricytochrome b1 | intracellular | 1.2.2.1 | MetaCyc_GH7B_4811_MONOMER or MetaCyc_GH7B_4184_MONOMER or MetaCyc_GH7B_4225_MONOMER or MetaCyc_GH7B_704_MONOMER or MetaCyc_GH7B_1062_MONOMER | -
10-Formyltetrahydrofolate amidohydrolase | H2O + 10-formyltetrahydrofolate(2-) <-> H(+) + formate + (6S)-5,6,7,8-tetrahydrofolate | intracellular | 3.5.1.10 | HTUR_RS03275 or MetaCyc_GH7B_673_MONOMER | -
Formamide amidohydrolase | formamide + H2O <-> NH4(+) + formate | intracellular | 3.5.1.49 | MetaCyc_GH7B_670_MONOMER or MetaCyc_GH7B_3775_MONOMER | -
L-Glutamate:ammonia ligase (ADP-forming) | H(+) + L-glutamine zwitterion + ADP + phosphate <-> NH4(+) + ATP + L-glutamate | intracellular | 6.3.1.2 | glnA or glnA or MetaCyc_GH7B_5156_MONOMER or MetaCyc_GH7B_3071_MONOMER | -
Glycine:2-oxoglutarate aminotransferase | 2-oxoglutarate + glycine <-> glyoxylate + L-glutamate | intracellular | 2.6.1.4, 2.6.1.44 | HTUR_RS09145 | -
L-glutamate:ferredoxin oxidoreductase (transaminating) | 2 H(+) + 2 reduced ferredoxin + 2-oxoglutarate + L-glutamine zwitterion <-> 2 oxidized ferredoxin + 2 L-glutamate | intracellular | 1.4.7.1 | MetaCyc_GH7B_3256_MONOMER | -
L-Serine:glyoxylate aminotransferase | L-serine + glyoxylate <-> glycine + 3-hydroxypyruvate | intracellular | 2.6.1.45 | HTUR_RS09145 or glyA or glyA or glyA | -
5,10-Methylenetetrahydrofolate:glycine hydroxymethyltransferase | (6R)-5,10-methylenetetrahydrofolate + H2O + glycine <-> L-serine + (6S)-5,6,7,8-tetrahydrofolate | intracellular | 2.1.2.1 | glyA or glyA or glyA or gcvT or ygfZ or gcvT or MetaCyc_GH7B_4814_MONOMER or MetaCyc_GH7B_4210_MONOMER or MetaCyc_GH7B_1732_MONOMER | -
hydroxypyruvate aldose-ketose-isomerase | 3-hydroxypyruvate <-> 2-hydroxy-3-oxopropanoate | intracellular | 5.3.1.22 | HTUR_RS21885 or MetaCyc_GH7B_4537_MONOMER | -
4-hydroxy-2-oxoglutarate glyoxylate-lyase (pyruvate-forming) | pyruvate + glyoxylate <-> 4-hydroxy-2-oxoglutarate(2-) | intracellular | 4.1.1.3, 4.1.2.14, 4.1.3.16 | HTUR_RS13070 or HTUR_RS19280 | -
(R)-Methylmalonyl-CoA CoA-carbonylmutase | succinyl-CoA(5-) <-> (R)-methylmalonyl-CoA(5-) | intracellular | 5.4.99.2 | HTUR_RS04460 or HTUR_RS05455 or HTUR_RS09810 or HTUR_RS18895 or HTUR_RS18915 or HTUR_RS21330 | -
2-Phosphoglycolate phosphohydrolase | H2O + 2-phosphonatoglycolate(3-) <-> glycolate + phosphate | intracellular | 3.1.3.18 | HTUR_RS09845 or HTUR_RS12730 or HTUR_RS15970 or MetaCyc_GH7B_3023_MONOMER | -
hydrogen-peroxide:hydrogen-peroxide oxidoreductase | 2 H2O + dioxygen <-> 2 hydrogen peroxide | intracellular | 1.11.1.21, 1.11.1.6 | HTUR_RS08435 or MetaCyc_GH7B_948_MONOMER or MetaCyc_GH7B_2718_MONOMER or MetaCyc_GH7B_1750_MONOMER or MetaCyc_GH7B_1912_MONOMER | -
R05076 | H2O + mesaconyl-C1-CoA <-> (2R,3S)-β-methylmalyl-CoA | intracellular | - | MetaCyc_GH7B_1620_MONOMER | -
(3R)-3-Hydroxybutanoyl-CoA hydro-lyase | H2O + crotonoyl-CoA(4-) <-> (R)-3-hydroxybutanoyl-CoA(4-) | intracellular | 1.1.1.36, 4.2.1.55 | - | -

Genes: acnA, HTUR_RS16650, MetaCyc_GH7B_1710_MONOMER, MetaCyc_GH7B_3441_MONOMER, citZ, HTUR_RS05715, citE, MetaCyc_GH7B_3093_MONOMER, mdh, HTUR_RS04440, HTUR_RS08395, HTUR_RS09480, HTUR_RS11565, HTUR_RS18645, HTUR_RS18670, HTUR_RS20565, HTUR_RS21625, HTUR_RS24355, glnA, MetaCyc_GH7B_5156_MONOMER, MetaCyc_GH7B_3071_MONOMER, HTUR_RS09145, glyA, gcvT, ygfZ, MetaCyc_GH7B_4814_MONOMER, MetaCyc_GH7B_4210_MONOMER, MetaCyc_GH7B_1732_MONOMER, HTUR_RS11950, MetaCyc_GH7B_2467_MONOMER, HTUR_RS04460, HTUR_RS05455, HTUR_RS09810, HTUR_RS18895, HTUR_RS18915, HTUR_RS21330, HTUR_RS21885, MetaCyc_GH7B_4537_MONOMER, HTUR_RS13070, HTUR_RS19280, HTUR_RS03275, MetaCyc_GH7B_673_MONOMER, fdhF, HTUR_RS11595, HTUR_RS11600, HTUR_RS25790, HTUR_RS20215, MetaCyc_GH7B_4811_MONOMER, MetaCyc_GH7B_4184_MONOMER, MetaCyc_GH7B_4225_MONOMER, MetaCyc_GH7B_704_MONOMER, MetaCyc_GH7B_1062_MONOMER, HTUR_RS09845, HTUR_RS12730, HTUR_RS15970, MetaCyc_GH7B_3023_MONOMER, gcvH, MetaCyc_GH7B_3658_MONOMER, HTUR_RS08435, MetaCyc_GH7B_948_MONOMER, MetaCyc_GH7B_2718_MONOMER, MetaCyc_GH7B_1750_MONOMER, MetaCyc_GH7B_1912_MONOMER, MetaCyc_GH7B_1620_MONOMER, MetaCyc_GH7B_4760_MONOMER, MetaCyc_GH7B_670_MONOMER, MetaCyc_GH7B_3775_MONOMER, MetaCyc_GH7B_3256_MONOMER

Subsystem: Glyoxylate and dicarboxylate metabolism